Glycolysis / Gluconeogenesis in an organism or community that the file does not name
Subsystem of bc1010 (lanl/metconsin), a genome-scale metabolic model of an organism or community that the file does not name. It holds 11 reactions and 2 genes.
The model file names no subsystems; reactions are grouped by the subsystem or pathway that their identifiers have in BiGG, VMH, KEGG or MetaCyc, so a group may be only a fragment of its pathway.

reaction | equation | compartment | EC | gene rule | PMID
Ethanol:NAD+ oxidoreductase | NAD + Ethanol <-> NADH + H+ + Acetaldehyde | cytosol | 1.1.1.71, 1.1.1.1 | PFGKMDMB_03058 and PFGKMDMB_02628 | -
D-glyceraldehyde-3-phosphate aldose-ketose-isomerase | Glycerone-phosphate -> Glyceraldehyde3-phosphate | cytosol | 5.3.1.1 | - | -
D-Glyceraldehyde-3-phosphate:NAD+ oxidoreductase(phosphorylating) | NAD + Phosphate + Glyceraldehyde3-phosphate -> 1,3-Bisphospho-D-glycerate + H+ + NADH | cytosol | 1.2.1.59, 1.2.1.12 | - | -
ATP:3-phospho-D-glycerate 1-phosphotransferase | ADP + 1,3-Bisphospho-D-glycerate -> ATP + 3-Phosphoglycerate | cytosol | 2.7.2.3 | - | -
D-glyceraldehyde-3-phosphate:ferredoxin oxidoreductase | 3-Phosphoglycerate + Reducedferredoxin + 3 H+ -> Glyceraldehyde3-phosphate + H2O + Oxidizedferredoxin | cytosol | 1.2.7.5, 1.2.7.6 | - | -
2-Phospho-D-glycerate 2,3-phosphomutase | 3-Phosphoglycerate -> 2-Phospho-D-glycerate | cytosol | 5.4.2.11, 5.4.2.12, 5.4.2.1 | - | -
2-phospho-D-glycerate hydro-lyase (phosphoenolpyruvate-forming) | 2-Phospho-D-glycerate -> Phosphoenolpyruvate + H2O | cytosol | 4.2.1.11 | - | -
ATP:pyruvate 2-O-phosphotransferase | Phosphoenolpyruvate + H+ + ADP -> Pyruvate + ATP | cytosol | 2.7.1.40 | - | -
D-glucose-6-phosphate aldose-ketose-isomerase | D-glucose-6-phosphate -> D-fructose-6-phosphate | cytosol | 5.3.1.9 | - | -
Acetate:CoA ligase (ADP-forming) | ADP + Phosphate + Acetyl-CoA -> ATP + Acetate + CoA | cytosol | 6.2.1.13 | - | -
alpha-D-Glucose 1-phosphate 1,6-phosphomutase | D-glucose-6-phosphate -> Glucose-1-phosphate | cytosol | 5.4.2.5, 5.4.2.2 | - | -